# 2-Oxocarboxylic acid metabolism - Coprinopsis cinerea (gray shag)
KEGG pathway cci01210
Organism: Coprinopsis cinerea (gray shag) (Eukaryotes > Fungi > Basidiomycetes > Agaricomycetes)
Derived from the reference map by orthology, which does not show that the pathway is active here.
Class: Pathway map

2-Oxocarboxylic acids, also called 2-oxo acids and alpha-keto acids, are the most elementary set of metabolites that includes pyruvate (2-oxopropanoate), 2-oxobutanoate, oxaloacetate (2-oxosuccinate) and 2-oxoglutarate. This diagram illustrates the architecture of chain extension and modification reaction modules for 2-oxocarboxylic acids. The chain extension module RM001 is a tricarboxylic pathway where acetyl-CoA derived carbon is used to extend the chain length by one. The chain modification modules RM002 (including RM032) and RM033, together with a reductive amination step (RC00006 or RC00036), generate basic and branched-chain amino acids, respectively. The modification module RM030 is used in the biosynthesis of glucosinolates, a class of plant secondary metabolites, for conversion to oxime followed by addition of thio-glucose moiety. Furthermore, the chain extension from 2-oxoadipate to 2-oxosuberate is followed by coenzyme B biosynthesis in methonogenic archaea.

Valine/isoleucine biosynthesis, pyruvate => valine / 2-oxobutanoate => isoleucine (module M00019, complete in this genome):
(1) Pyruvate => (S)-2-Acetolactate. (S)-2-Acetolactate + CO2 <=> 2 Pyruvate (R00226, EC 2.2.1.6). Catalysed by acetolactate synthase I/II/III large subunit: CC1G_10573, CC1G_10577; acetolactate synthase I/III small subunit: CC1G_07393.
(2) (S)-2-Acetolactate <=> 3-Hydroxy-3-methyl-2-oxobutanoic acid (R05071, EC 1.1.1.86). Catalysed by ketol-acid reductoisomerase: CC1G_06305.
(3) 3-Hydroxy-3-methyl-2-oxobutanoic acid => (R)-2,3-Dihydroxy-3-methylbutanoate. (R)-2,3-Dihydroxy-3-methylbutanoate + NADP+ <=> 3-Hydroxy-3-methyl-2-oxobutanoic acid + NADPH + H+ (R04440, EC 1.1.1.86). Catalysed by ketol-acid reductoisomerase: CC1G_06305.
- Alternative to steps 2-3: (S)-2-Acetolactate => (R)-2,3-Dihydroxy-3-methylbutanoate. (R)-2,3-Dihydroxy-3-methylbutanoate + NADP+ <=> (S)-2-Acetolactate + NADPH + H+ (R04439, EC 1.1.1.86). Catalysed by ketol-acid reductoisomerase: CC1G_06305.
(4) (R)-2,3-Dihydroxy-3-methylbutanoate => 3-Methyl-2-oxobutanoic acid. (R)-2,3-Dihydroxy-3-methylbutanoate <=> 3-Methyl-2-oxobutanoic acid + H2O (R04441, EC 4.2.1.9). Catalysed by dihydroxy-acid dehydratase: CC1G_04981, CC1G_12638.
(5) 3-Methyl-2-oxobutanoic acid <=> L-Valine. L-Valine + 2-Oxoglutarate <=> 3-Methyl-2-oxobutanoic acid + L-Glutamate (R01214, EC 2.6.1.42). Catalysed by branched-chain amino acid aminotransferase: CC1G_08649, CC1G_12167.
(6) New starting compound: 2-Oxobutanoate => (S)-2-Aceto-2-hydroxybutanoate. Pyruvate + 2-Oxobutanoate <=> (S)-2-Aceto-2-hydroxybutanoate + CO2 (R08648, EC 2.2.1.6). Catalysed by acetolactate synthase I/II/III large subunit: CC1G_10573, CC1G_10577; acetolactate synthase I/III small subunit: CC1G_07393.
(7) (S)-2-Aceto-2-hydroxybutanoate <=> (R)-3-Hydroxy-3-methyl-2-oxopentanoate (R05069, EC 1.1.1.86). Catalysed by ketol-acid reductoisomerase: CC1G_06305.
(8) (R)-3-Hydroxy-3-methyl-2-oxopentanoate => (R)-2,3-Dihydroxy-3-methylpentanoate. (R)-2,3-Dihydroxy-3-methylpentanoate + NADP+ <=> (R)-3-Hydroxy-3-methyl-2-oxopentanoate + NADPH + H+ (R05068, EC 1.1.1.86). Catalysed by ketol-acid reductoisomerase: CC1G_06305.
(9) (R)-2,3-Dihydroxy-3-methylpentanoate => (S)-3-Methyl-2-oxopentanoic acid. (R)-2,3-Dihydroxy-3-methylpentanoate <=> (S)-3-Methyl-2-oxopentanoic acid + H2O (R05070, EC 4.2.1.9). Catalysed by dihydroxy-acid dehydratase: CC1G_04981, CC1G_12638.
(10) (S)-3-Methyl-2-oxopentanoic acid <=> L-Isoleucine. L-Isoleucine + 2-Oxoglutarate <=> (S)-3-Methyl-2-oxopentanoic acid + L-Glutamate (R02199, EC 2.6.1.42). Catalysed by branched-chain amino acid aminotransferase: CC1G_08649, CC1G_12167.

Citrate cycle, first carbon oxidation, oxaloacetate => 2-oxoglutarate (module M00010, complete in this genome):
(1) Oxaloacetate + Acetyl-CoA => Citrate. Citrate + CoA <=> Acetyl-CoA + H2O + Oxaloacetate (R00351, EC 2.3.3.1). Catalysed by citrate synthase: CC1G_12964, CC1G_13461, CC1G_14401.
(2) Citrate => Isocitrate. Citrate <=> cis-Aconitate + H2O (R01325, EC 4.2.1.3). Catalysed by aconitate hydratase: CC1G_10805. Then: Isocitrate <=> cis-Aconitate + H2O (R01900, EC 4.2.1.3). Catalysed by aconitate hydratase: CC1G_10805. Alternatively: Citrate <=> Isocitrate (R01324, EC 4.2.1.3). Catalysed by aconitate hydratase: CC1G_10805.
(3) Isocitrate => 2-Oxoglutarate. Isocitrate + NADP+ <=> Oxalosuccinate + NADPH + H+ (R01899, EC 1.1.1.42). Catalysed by isocitrate dehydrogenase: CC1G_11465. Then: Oxalosuccinate <=> 2-Oxoglutarate + CO2 (R00268, EC 1.1.1.42). Catalysed by isocitrate dehydrogenase: CC1G_11465. Alternatively: Isocitrate + NADP+ <=> 2-Oxoglutarate + CO2 + NADPH + H+ (R00267, EC 1.1.1.42). Catalysed by isocitrate dehydrogenase: CC1G_11465. Alternatively: Isocitrate + NAD+ <=> 2-Oxoglutarate + CO2 + NADH + H+ (R00709, EC 1.1.1.41). Catalysed by isocitrate dehydrogenase (NAD+): CC1G_00350, CC1G_00372.

Ornithine biosynthesis, glutamate => ornithine (module M00028, complete in this genome):
(1) L-Glutamate => N-Acetyl-L-glutamate. Acetyl-CoA + L-Glutamate <=> CoA + N-Acetyl-L-glutamate (R00259, EC 2.3.1.1). Catalysed by amino-acid N-acetyltransferase: CC1G_01743; glutamate N-acetyltransferase / amino-acid N-acetyltransferase: CC1G_08401.
(2) N-Acetyl-L-glutamate => N-Acetyl-L-glutamate 5-phosphate. ATP + N-Acetyl-L-glutamate <=> ADP + N-Acetyl-L-glutamate 5-phosphate (R02649, EC 2.7.2.8). Catalysed by N-acetyl-gamma-glutamyl-phosphate reductase / acetylglutamate kinase: CC1G_06506.
(3) N-Acetyl-L-glutamate 5-phosphate => N-Acetyl-L-glutamate 5-semialdehyde. N-Acetyl-L-glutamate 5-semialdehyde + Orthophosphate + NADP+ <=> N-Acetyl-L-glutamate 5-phosphate + NADPH + H+ (R03443, EC 1.2.1.38). Catalysed by N-acetyl-gamma-glutamyl-phosphate reductase / acetylglutamate kinase: CC1G_06506.
(4) N-Acetyl-L-glutamate 5-semialdehyde => N-Acetylornithine. N-Acetylornithine + 2-Oxoglutarate <=> N-Acetyl-L-glutamate 5-semialdehyde + L-Glutamate (R02283, EC 2.6.1.11). Catalysed by acetylornithine aminotransferase: CC1G_14581.
(5) N-Acetylornithine => L-Ornithine. N-Acetylornithine + L-Glutamate <=> L-Ornithine + N-Acetyl-L-glutamate (R02282, EC 2.3.1.35). Catalysed by glutamate N-acetyltransferase / amino-acid N-acetyltransferase: CC1G_08401.

Lysine biosynthesis, 2-oxoglutarate => 2-oxoadipate (module M00433, complete in this genome):
(1) 2-Oxoglutarate + Acetyl-CoA => (R)-2-Hydroxybutane-1,2,4-tricarboxylate. Acetyl-CoA + H2O + 2-Oxoglutarate <=> (R)-2-Hydroxybutane-1,2,4-tricarboxylate + CoA (R00271, EC 2.3.3.14). Catalysed by homocitrate synthase: CC1G_06438.
(2) (R)-2-Hydroxybutane-1,2,4-tricarboxylate => (Z)-But-1-ene-1,2,4-tricarboxylate. (R)-2-Hydroxybutane-1,2,4-tricarboxylate <=> (Z)-But-1-ene-1,2,4-tricarboxylate + H2O (R03444, EC 4.2.1.-). Catalysed by homoaconitase: CC1G_13670.
(3) (Z)-But-1-ene-1,2,4-tricarboxylate => Homoisocitrate. Homoisocitrate <=> (Z)-But-1-ene-1,2,4-tricarboxylate + H2O (R04371, EC 4.2.1.36). Catalysed by homoaconitate hydratase: CC1G_14391.
(4) Homoisocitrate => 2-Oxoadipate. Homoisocitrate + NAD+ <=> 2-Oxoadipate + CO2 + NADH + H+ (R01934, EC 1.1.1.87). Catalysed by homoisocitrate dehydrogenase: CC1G_00055.

Leucine biosynthesis, 2-oxoisovalerate => 2-oxoisocaproate (module M00432, complete in this genome):
(1) 3-Methyl-2-oxobutanoic acid + Acetyl-CoA => alpha-Isopropylmalate. alpha-Isopropylmalate + CoA <=> Acetyl-CoA + 3-Methyl-2-oxobutanoic acid + H2O (R01213, EC 2.3.3.13). Catalysed by 2-isopropylmalate synthase: CC1G_01077.
(2) alpha-Isopropylmalate => (2R,3S)-3-Isopropylmalate. alpha-Isopropylmalate <=> 2-Isopropylmaleate + H2O (R03968, EC 4.2.1.33). Catalysed by 3-isopropylmalate dehydratase: CC1G_00469. Then: (2R,3S)-3-Isopropylmalate <=> 2-Isopropylmaleate + H2O (R04001, EC 4.2.1.33). Catalysed by 3-isopropylmalate dehydratase: CC1G_00469.
(3) (2R,3S)-3-Isopropylmalate => 4-Methyl-2-oxopentanoate. (2R,3S)-3-Isopropylmalate + NAD+ <=> (2S)-2-Isopropyl-3-oxosuccinate + NADH + H+ (R04426, EC 1.1.1.85). Catalysed by 3-isopropylmalate dehydrogenase: CC1G_01358. Then: 4-Methyl-2-oxopentanoate + CO2 <=> (2S)-2-Isopropyl-3-oxosuccinate (R01652). Non-enzymatic.

Further reactions:
- D-erythro-3-Methylmalate => 2-Oxobutanoate. 2-Oxobutanoate + CO2 + NADH + H+ <=> D-erythro-3-Methylmalate + NAD+ (R00994, EC 1.1.1.85). Catalysed by 3-isopropylmalate dehydrogenase: CC1G_01358.
- L-Aspartate => 4-Phospho-L-aspartate. ATP + L-Aspartate <=> ADP + 4-Phospho-L-aspartate (R00480, EC 2.7.2.4). Catalysed by aspartate kinase: CC1G_05490, CC1G_11606.
- 4-Phospho-L-aspartate => L-Aspartate 4-semialdehyde. L-Aspartate 4-semialdehyde + Orthophosphate + NADP+ <=> 4-Phospho-L-aspartate + NADPH + H+ (R02291, EC 1.2.1.11). Catalysed by aspartate-semialdehyde dehydrogenase: CC1G_07878.
- 2-Oxoglutarate <=> L-Glutamate. L-Alanine + 2-Oxoglutarate <=> Pyruvate + L-Glutamate (R00258, EC 2.6.1.2). Catalysed by alanine transaminase: CC1G_08664.
- Links 2-Oxoglutarate + L-Phenylalanine and L-Glutamate + Phenylpyruvate. L-Phenylalanine + 2-Oxoglutarate <=> Phenylpyruvate + L-Glutamate (R00694, EC 2.6.1.1). Catalysed by aspartate aminotransferase, cytoplasmic: CC1G_04317; aspartate aminotransferase, mitochondrial: CC1G_06748.
- Links 2-Oxoglutarate + L-Tyrosine and L-Glutamate + 3-(4-Hydroxyphenyl)pyruvate. L-Tyrosine + 2-Oxoglutarate <=> 3-(4-Hydroxyphenyl)pyruvate + L-Glutamate (R00734, EC 2.6.1.1). Catalysed by aspartate aminotransferase, cytoplasmic: CC1G_04317; aspartate aminotransferase, mitochondrial: CC1G_06748.
- 2-Oxoglutarate => Succinyl-CoA. 2-Oxoglutarate + CoA + NAD+ <=> Succinyl-CoA + CO2 + NADH + H+ (R08549, EC 1.2.1.105). Catalysed by 2-oxoglutarate dehydrogenase E1 component: CC1G_12439; dihydrolipoyl dehydrogenase: CC1G_07310; 2-oxoglutarate dehydrogenase E2 component (dihydrolipoamide succinyltransferase): CC1G_07689.
- Homoisocitrate => Oxaloglutarate. Homoisocitrate + NAD+ <=> Oxaloglutarate + NADH + H+ (R04862, EC 1.1.1.87). Catalysed by homoisocitrate dehydrogenase: CC1G_00055.
- Oxaloglutarate => 2-Oxoadipate. Oxaloglutarate <=> 2-Oxoadipate + CO2 (R01936, EC 1.1.1.87). Catalysed by homoisocitrate dehydrogenase: CC1G_00055.
- 2-Oxoadipate => Glutaryl-CoA. 2-Oxoadipate + CoA + NAD+ <=> Glutaryl-CoA + CO2 + NADH + H+ (R01933, EC 1.2.1.-). Catalysed by dihydrolipoyl dehydrogenase: CC1G_07310; 2-oxoglutarate dehydrogenase E2 component (dihydrolipoamide succinyltransferase): CC1G_07689; 2-oxoadipate dehydrogenase E1 component: CC1G_03565.
- Pyruvate => Acetyl-CoA. Pyruvate + CoA + NAD+ <=> Acetyl-CoA + CO2 + NADH + H+ (R00209, EC 1.2.1.104). Catalysed by pyruvate dehydrogenase E1 component subunit alpha: CC1G_09082; pyruvate dehydrogenase E1 component subunit beta: CC1G_00368; dihydrolipoyl dehydrogenase: CC1G_07310; pyruvate dehydrogenase E2 component (dihydrolipoyllysine-residue acetyltransferase): CC1G_06806.
- 3-Methyl-2-oxobutanoic acid => 2-Methylpropanoyl-CoA. 3-Methyl-2-oxobutanoic acid + CoA + NAD+ <=> 2-Methylpropanoyl-CoA + CO2 + NADH + H+ (R01210, EC 1.2.1.25). Catalysed by 2-oxoisovalerate dehydrogenase E1 component subunit alpha: CC1G_02992; 2-oxoisovalerate dehydrogenase E1 component subunit beta: CC1G_01195; dihydrolipoyl dehydrogenase: CC1G_07310; 2-oxoisovalerate dehydrogenase E2 component (dihydrolipoyl transacylase): CC1G_12062.
- 2-Oxobutanoate <=> (S)-2-Aminobutanoate. (S)-2-Aminobutanoate + 2-Oxoglutarate <=> 2-Oxobutanoate + L-Glutamate (R10991, EC 2.6.1.42). Catalysed by branched-chain amino acid aminotransferase: CC1G_08649, CC1G_12167.
- (S)-3-Methyl-2-oxopentanoic acid => (S)-2-Methylbutanoyl-CoA. (S)-3-Methyl-2-oxopentanoic acid + CoA + NAD+ <=> (S)-2-Methylbutanoyl-CoA + CO2 + NADH + H+ (R03171, EC 1.2.1.25). Catalysed by 2-oxoisovalerate dehydrogenase E1 component subunit alpha: CC1G_02992; 2-oxoisovalerate dehydrogenase E1 component subunit beta: CC1G_01195; dihydrolipoyl dehydrogenase: CC1G_07310; 2-oxoisovalerate dehydrogenase E2 component (dihydrolipoyl transacylase): CC1G_12062.
- Oxaloacetate <=> L-Aspartate. L-Aspartate + 2-Oxoglutarate <=> Oxaloacetate + L-Glutamate (R00355, EC 2.6.1.1). Catalysed by aspartate aminotransferase, cytoplasmic: CC1G_04317; aspartate aminotransferase, mitochondrial: CC1G_06748.
- alpha-Isopropylmalate => (2R,3S)-3-Isopropylmalate. (2R,3S)-3-Isopropylmalate <=> alpha-Isopropylmalate (R10170, EC 4.2.1.33). Catalysed by 3-isopropylmalate dehydratase: CC1G_00469.
- (2R,3S)-3-Isopropylmalate => 4-Methyl-2-oxopentanoate. (2R,3S)-3-Isopropylmalate + NAD+ <=> 4-Methyl-2-oxopentanoate + CO2 + NADH + H+ (R10052, EC 1.1.1.85). Catalysed by 3-isopropylmalate dehydrogenase: CC1G_01358.
- 4-Methyl-2-oxopentanoate <=> L-Leucine. L-Leucine + 2-Oxoglutarate <=> 4-Methyl-2-oxopentanoate + L-Glutamate (R01090, EC 2.6.1.42). Catalysed by branched-chain amino acid aminotransferase: CC1G_08649, CC1G_12167.
- 4-Methyl-2-oxopentanoate => 3-Methylbutanoyl-CoA. 4-Methyl-2-oxopentanoate + CoA + NAD+ <=> 3-Methylbutanoyl-CoA + CO2 + NADH + H+ (R01651, EC 1.2.1.25). Catalysed by 2-oxoisovalerate dehydrogenase E1 component subunit alpha: CC1G_02992; 2-oxoisovalerate dehydrogenase E1 component subunit beta: CC1G_01195; dihydrolipoyl dehydrogenase: CC1G_07310; 2-oxoisovalerate dehydrogenase E2 component (dihydrolipoyl transacylase): CC1G_12062.
- L-Alanine <=> Pyruvate. L-Alanine + Glyoxylate <=> Pyruvate + Glycine (R00369, EC 2.6.1.44). Catalysed by alanine-glyoxylate transaminase / serine-glyoxylate transaminase / serine-pyruvate transaminase: CC1G_05719.
- Links 2-Oxo-5-methylthiopentanoic acid and Homomethionine. 2-Oxo-5-methylthiopentanoic acid + L-Amino acid <=> Homomethionine + 2-Oxo acid (R08622, EC 2.6.1.-). Catalysed by branched-chain amino acid aminotransferase: CC1G_08649, CC1G_12167.
- Links 2-Oxo-6-methylthiohexanoic acid and Dihomomethionine. 2-Oxo-6-methylthiohexanoic acid + L-Amino acid <=> Dihomomethionine + 2-Oxo acid (R08626, EC 2.6.1.-). Catalysed by branched-chain amino acid aminotransferase: CC1G_08649, CC1G_12167.

Modules complete in this genome:
- Valine/isoleucine biosynthesis, pyruvate => valine / 2-oxobutanoate => isoleucine (M00019)
- Ornithine biosynthesis, glutamate => ornithine (M00028)
- Citrate cycle, first carbon oxidation, oxaloacetate => 2-oxoglutarate (M00010)
- Citrate cycle, second carbon oxidation, 2-oxoglutarate => oxaloacetate (M00011)
- Lysine biosynthesis, 2-oxoglutarate => 2-oxoadipate (M00433)
- Leucine biosynthesis, 2-oxoisovalerate => 2-oxoisocaproate (M00432)
- Pyruvate oxidation, pyruvate => acetyl-CoA (M00307)

Related pathways:
- Citrate cycle (TCA cycle); Arginine biosynthesis; Alanine, aspartate and glutamate metabolism; Glycine, serine and threonine metabolism; Cysteine and methionine metabolism; Valine, leucine and isoleucine biosynthesis; Lysine biosynthesis; Lysine degradation; Pyruvate metabolism; Propanoate metabolism; Methane metabolism
